Cardiolipin Biosynthesis CL(16:1(9Z)/18:1(9Z)/22:6(4Z,7Z,10Z,13Z,16Z,19Z)/18:1(9Z)) (SMP0027732, PW028609)

Organism: Homo sapiens
Category: Metabolic

Description:
Cardiolipin (CL) is an important component of the inner mitochondrial membrane where it constitutes about 20% of the total lipid composition. It is essential for the optimal function of numerous enzymes that are involved in mitochondrial energy metabolism. (Wikipedia) Cardiolipin biosynthesis occurs mainly in the mitochondria, but there also exists an alternative synthesis route for CDP-diacylglycerol that takes place in the endoplasmic reticulum. This second route may supplement this pathway. All membrane-localized enzymes are coloured dark green in the image. First, dihydroxyacetone phosphate (or glycerone phosphate) from glycolysis is used by the cytosolic enzyme glycerol-3-phosphate dehydrogenase [NAD(+)] to synthesize sn-glycerol 3-phosphate. Second, the mitochondrial outer membrane enzyme glycerol-3-phosphate acyltransferase esterifies an acyl-group to the sn-1 position of sn-glycerol 3-phosphate to form 1-acyl-sn-glycerol 3-phosphate (lysophosphatidic acid or LPA). Third, the enzyme 1-acyl-sn-glycerol-3-phosphate acyltransferase converts LPA into phosphatidic acid (PA or 1,2-diacyl-sn-glycerol 3-phosphate) by esterifying an acyl-group to the sn-2 position of the glycerol backbone. PA is then transferred to the inner mitochondrial membrane to continue cardiolipin synthesis. Fourth, magnesium-dependent phosphatidate cytidylyltransferase catalyzes the conversion of PA into CDP-diacylglycerol. Fifth, CDP-diacylglycerol--glycerol-3-phosphate 3-phosphatidyltransferase synthesizes phosphatidylglycerophosphate (PGP). Sixth, phosphatidylglycerophosphatase and protein-tyrosine phosphatase dephosphorylates PGP to form phosphatidylglycerol (PG). Last, cardiolipin synthase catalyzes the synthesis of cardiolipin by transferring a phosphatidyl group from a second CDP-diacylglycerol to PG. It requires a divalent metal cation cofactor.

Proteins:
Phosphatidate cytidylyltransferase 2 (CDS2, O95674); Cardiolipin synthase (CRLS1, Q9UJA2); CDP-diacylglycerol--glycerol-3-phosphate 3-phosphatidyltransferase, mitochondrial (PGS1, Q32NB8); Glycerol-3-phosphate acyltransferase 1, mitochondrial (GPAM, Q9HCL2); Glycerol-3-phosphate dehydrogenase [NAD(+)], cytoplasmic (GPD1, P21695); Phosphatidylglycerophosphatase and protein-tyrosine phosphatase 1 (PTPMT1, Q8WUK0); 1-acyl-sn-glycerol-3-phosphate acyltransferase epsilon (AGPAT5, Q9NUQ2)

Metabolites:
CDP-DG(16:1(9Z)/18:1(9Z)); CDP-DG(22:6(4Z,7Z,10Z,13Z,16Z,19Z)/18:1(9Z)); CL(16:1(9Z)/18:1(9Z)/22:6(4Z,7Z,10Z,13Z,16Z,19Z)/18:1(9Z)); Coenzyme A; Cytidine monophosphate; Cytidine triphosphate; Dihydroxyacetone phosphate; Glycerol 3-phosphate; Hydrogen Ion; LPA(16:1(9Z)/0:0); NAD; NADH; Oleoyl-CoA; PA(16:1(9Z)/18:1(9Z)); PG(16:1(9Z)/18:1(9Z)); PGP(16:1(9Z)/18:1(9Z)); Palmitoleyl-CoA; Phosphate; Pyrophosphate; Water

Reactions:
1. NADH + Dihydroxyacetone phosphate + Hydrogen Ion => NAD + Glycerol 3-phosphate; catalysed by Glycerol-3-phosphate dehydrogenase [NAD(+)], cytoplasmic (GPD1)
2. Palmitoleyl-CoA + Glycerol 3-phosphate => Coenzyme A + LPA(16:1(9Z)/0:0); catalysed by Glycerol-3-phosphate acyltransferase 1, mitochondrial (GPAM)
3. LPA(16:1(9Z)/0:0) + Oleoyl-CoA => PA(16:1(9Z)/18:1(9Z)) + Coenzyme A; catalysed by 1-acyl-sn-glycerol-3-phosphate acyltransferase epsilon (AGPAT5)
4. PA(16:1(9Z)/18:1(9Z)) + Cytidine triphosphate => Pyrophosphate + CDP-DG(16:1(9Z)/18:1(9Z)); catalysed by Phosphatidate cytidylyltransferase 2 (CDS2); EC 2.7.7.41
5. Glycerol 3-phosphate + CDP-DG(16:1(9Z)/18:1(9Z)) => Cytidine monophosphate + PGP(16:1(9Z)/18:1(9Z)); catalysed by CDP-diacylglycerol--glycerol-3-phosphate 3-phosphatidyltransferase, mitochondrial (PGS1); EC 2.7.8.5
6. Water + PGP(16:1(9Z)/18:1(9Z)) => PG(16:1(9Z)/18:1(9Z)) + Phosphate; catalysed by Phosphatidylglycerophosphatase and protein-tyrosine phosphatase 1 (PTPMT1)
7. CDP-DG(22:6(4Z,7Z,10Z,13Z,16Z,19Z)/18:1(9Z)) + PG(16:1(9Z)/18:1(9Z)) => Cytidine monophosphate + CL(16:1(9Z)/18:1(9Z)/22:6(4Z,7Z,10Z,13Z,16Z,19Z)/18:1(9Z)); catalysed by Cardiolipin synthase (CRLS1)

Linked pathways:
Glycolysis via Dihydroxyacetone phosphate

References:
PMID 16678169, PMID 21173190, PMID 22409430, PMID 18238778, PMID 16460752, PMID 24549054, PMID 7772607, PMID 14702039, PMID 17974005